Volvox_carteri_SEED_model (dengxiao01/model_contorl): One carbon pool by folate
Organism: Volvox carteri
14 reactions and 8 genes.
The model file names no subsystems; reactions are grouped by the subsystem or pathway that their identifiers have in BiGG, VMH, KEGG or MetaCyc, so a group may be only a fragment of its pathway.

reaction | equation | compartment | EC | gene rule | PMID
rxn00686_c0: 5,6,7,8-Tetrahydrofolate:NADP+ oxidoreductase | NADP + Tetrahydrofolate <-> NADPH + H+ + Dihydrofolate | cytosol_0 | 1.5.1.3 | Vocar20011273m | -
rxn00686_m0: 5,6,7,8-Tetrahydrofolate:NADP+ oxidoreductase | NADP + Tetrahydrofolate <-> NADPH + H+ + Dihydrofolate | mitochondria_0 | 1.5.1.3 | Vocar20011273m | -
rxn00690_c0: Formate:tetrahydrofolate ligase (ADP-forming) | ATP + Formate + Tetrahydrofolate <-> ADP + Phosphate + 10-Formyltetrahydrofolate | cytosol_0 | 6.3.4.3 | Vocar20014709m | -
rxn01211_c0: 5,10-Methenyltetrahydrofolate 5-hydrolase(decyclizing) | H2O + 5-10-Methenyltetrahydrofolate <-> H+ + 10-Formyltetrahydrofolate | cytosol_0 | 3.5.4.9 | Vocar20011337m or Vocar20008019m | -
rxn00907_d0: 5,10-methylenetetrahydrofolate:NADP+ oxidoreductase | NADP + 5-10-Methylenetetrahydrofolate <-> NADPH + 5-10-Methenyltetrahydrofolate | stroma_0 | 1.5.1.5 | Vocar20011337m or Vocar20008019m | -
rxn01211_d0: 5,10-Methenyltetrahydrofolate 5-hydrolase(decyclizing) | H2O + 5-10-Methenyltetrahydrofolate <-> H+ + 10-Formyltetrahydrofolate | stroma_0 | 3.5.4.9 | Vocar20011337m or Vocar20008019m | -
rxn01652_d0: S Aminomethyldihydrolipoylprotein 6S tetrahydrofolate aminomethyltransferase ammonia forming d0 | H2O + 5-10-Methenyltetrahydrofolate <-> H+ + 5-Formyltetrahydrofolate | stroma_0 | 2.1.2.10 | Vocar20010259m or Vocar20009306m or Vocar20007327m | -
rxn00907_m0: 5,10-methylenetetrahydrofolate:NADP+ oxidoreductase | NADP + 5-10-Methylenetetrahydrofolate <-> NADPH + 5-10-Methenyltetrahydrofolate | mitochondria_0 | 1.5.1.5 | Vocar20011337m or Vocar20008019m | -
rxn01211_m0: 5,10-Methenyltetrahydrofolate 5-hydrolase(decyclizing) | H2O + 5-10-Methenyltetrahydrofolate <-> H+ + 10-Formyltetrahydrofolate | mitochondria_0 | 3.5.4.9 | Vocar20011337m or Vocar20008019m | -
rxn01652_m0: S Aminomethyldihydrolipoylprotein 6S tetrahydrofolate aminomethyltransferase ammonia forming m0 | H2O + 5-10-Methenyltetrahydrofolate <-> H+ + 5-Formyltetrahydrofolate | mitochondria_0 | 2.1.2.10 | Vocar20010259m or Vocar20009306m or Vocar20007327m | -
rxn01653_m0: 5-Formyltetrahydrofolate cyclo-ligase (ADP-forming) | ATP + 5-Formyltetrahydrofolate -> ADP + Phosphate + 5-10-Methenyltetrahydrofolate | mitochondria_0 | 6.3.3.2 | unknown gene | -
rxn04954_c0: 5-methyltetrahydrofolate:NAD+ oxidoreductase | NAD + 5-Methyltetrahydrofolate <-> NADH + H+ + 5-10-Methylenetetrahydrofolate | cytosol_0 | 1.5.1.20 | Vocar20007458m | -
rxn00907_c0: 5,10-methylenetetrahydrofolate:NADP+ oxidoreductase | NADP + 5-10-Methylenetetrahydrofolate <-> NADPH + 5-10-Methenyltetrahydrofolate | cytosol_0 | 1.5.1.5 | Vocar20011337m or Vocar20008019m | -
rxn01652_c0: S Aminomethyldihydrolipoylprotein 6S tetrahydrofolate aminomethyltransferase ammonia forming | H2O + 5-10-Methenyltetrahydrofolate <-> H+ + 5-Formyltetrahydrofolate | cytosol_0 | 2.1.2.10 | Vocar20010259m or Vocar20009306m or Vocar20007327m | -